Alanine, aspartate and glutamate metabolism in Clostridium sp. BL8
Subsystem of 1354301.0 (lanl/friendlyNets), a genome-scale metabolic model of Clostridium sp. BL8. It holds 14 reactions and 23 genes.
The model file names no subsystems; reactions are grouped by the subsystem or pathway that their identifiers have in BiGG, VMH, KEGG or MetaCyc, so a group may be only a fragment of its pathway.

1. Carbon-dioxide:ammonia ligase (ADP-forming,carbamate-phosphorylating), EC 6.3.4.16, 6.3.4.16-
   H2O + 2 ATP + CO2 + NH3 => Carbamoylphosphate + 2 ADP + Phosphate + 3 H+  (cytosol)
   Genes: EQB89326.1

2. L-Aspartic acid:oxygen oxidoreductase (deaminating), EC 1.4.3.16, 1.4.3.2
   O2 + H2O + L-Aspartate => NH3 + H2O2 + Oxaloacetate  (cytosol)
   Genes: EQB87197.1

3. L-Aspartate:2-oxoglutarate aminotransferase, EC 2.6.1.1
   2-Oxoglutarate + L-Aspartate <=> L-Glutamate + Oxaloacetate  (cytosol)
   Genes: EQB88333.1 or EQB88333.1 or EQB88647.1 or EQB89608.1 or EQB88195.1 or EQB88646.1 or EQB89955.1

4. L-Alanine:2-oxoglutarate aminotransferase, EC 2.6.1.2
   2-Oxoglutarate + L-Alanine <=> Pyruvate + L-Glutamate  (cytosol)
   Genes: EQB87445.1

5. L-glutamine:D-fructose-6-phosphate isomerase (deaminating), EC 2.6.1.16
   L-Glutamine + D-fructose-6-phosphate <=> L-Glutamate + D-Glucosamine phosphate  (cytosol)
   Genes: EQB90291.1

6. L-Glutamate:NAD+ oxidoreductase (deaminating), EC 1.4.1.2, 1.4.1.3, 1.4.1.4
   H2O + NAD + L-Glutamate <=> NADH + NH3 + 2-Oxoglutarate + H+  (cytosol)
   Genes: EQB90383.1

7. L-Glutamate:NADP+ oxidoreductase (deaminating), EC 1.4.1.3, 1.4.1.4
   H2O + NADP + L-Glutamate <=> NADPH + NH3 + 2-Oxoglutarate + H+  (cytosol)
   Genes: EQB86301.1 or EQB87612.1 or EQB88042.1

8. L-Glutamate:NADP+ oxidoreductase (transaminating), EC 1.4.1.13
   NADP + 2 L-Glutamate <=> NADPH + 2-Oxoglutarate + L-Glutamine + H+  (cytosol)
   Genes: EQB86301.1

9. L-aspartate:L-glutamine amido-ligase (AMP-forming), EC 6.3.5.4
   L-Glutamine + H2O + ATP + L-Aspartate => L-Asparagine + PPi + AMP + L-Glutamate + 2 H+  (cytosol)
   Genes: EQB88851.1 or EQB90118.1

10. L-Glutamate:ammonia ligase (ADP-forming), EC 6.3.1.2
   ATP + NH3 + L-Glutamate => ADP + Phosphate + L-Glutamine + H+  (cytosol)
   Genes: EQB87830.1 or EQB88810.1 or EQB88809.1

11. L-Glutamine amidohydrolase, EC 3.5.1.2, 3.5.1.38, 6.3.5.4
   H2O + L-Glutamine => NH3 + L-Glutamate  (cytosol)
   Genes: EQB86551.1 or EQB90122.1

12. L-glutamine:D-fructose-6-phosphate isomerase (deaminating), EC 2.6.1.16
   L-Glutamine + 6-O-phosphonato-beta-D-fructofuranose => L-Glutamate + D-Glucosamine phosphate  (cytosol)

13. L-Asparagine amidohydrolase, EC 3.5.1.1, 3.5.1.38
   H2O + L-Asparagine => NH3 + L-Aspartate  (cytosol)
   Genes: EQB86823.1

14. L-Aspartate:ammonia ligase (AMP-forming), EC 6.3.1.1, 6.3.5.4
   ATP + NH3 + L-Aspartate => PPi + AMP + 2 H+ + L-Asparagine  (cytosol)
   Genes: EQB90416.1

Genes: EQB87197.1, EQB88851.1, EQB90118.1, EQB87445.1, EQB90416.1, EQB90291.1, EQB90383.1, EQB87830.1, EQB88810.1, EQB88809.1, EQB89326.1, EQB86551.1, EQB90122.1, EQB86301.1, EQB87612.1, EQB88042.1, EQB88333.1, EQB88647.1, EQB89608.1, EQB88195.1, EQB88646.1, EQB89955.1, EQB86823.1